One subsystem of Path2Models BMID000000140557, a genome-scale metabolic model of Shewanella violacea (strain JCM 10179 / CIP 106290 / LMG 19151 / DSS12): 11 reactions and 15 genes.
The model assigns no subsystems; reactions are grouped by the KEGG pathway of their KEGG reaction, so a group may be only a fragment of its pathway. Arrows are two-way because the pipeline did not curate directions.

reaction | equation | compartment | EC | gene rule | PMID
ATP:(R)-glycerate 3-phosphotransferase | H(+) + 3-phospho-D-glycerate + ADP <-> D-glycerate + ATP | intracellular | 2.7.1.31 | SVI_3020 or MetaCyc_GCRO_3125_MONOMER | -
D-Glyceraldehyde:NAD+ oxidoreductase | H2O + D-glyceraldehyde + NAD(+) <-> 2 H(+) + NADH(2-) + D-glycerate | intracellular | 1.2.1.3 | MetaCyc_GCRO_1726_MONOMER | -
triacylglycerol acylhydrolase | H2O + a triacylglycerol <-> H(+) + 1,2-diacyl-sn-glycerol + fatty acid anion | intracellular | 3.1.1.3, 3.1.1.34, 3.1.1.79 | SVI_0399 or SVI_3061 | -
1,2-diacyl-sn-glycerol acylhydrolase | H2O + 1,2-diacyl-sn-glycerol <-> H(+) + a monoacylglycerol + fatty acid anion | intracellular | 3.1.1.-, 3.1.1.3, 3.1.1.79 | SVI_0399 or SVI_3061 | -
ATP:1,2-diacylglycerol 3-phosphotransferase | H(+) + a 1,2-diacylglycerol-3-phosphate + ADP <-> ATP + 1,2-diacyl-sn-glycerol | intracellular | 2.7.1.107 | SVI_2563 or MetaCyc_GCRO_2665_MONOMER | -
1,2-diacyl-sn-glycerol 3-phosphate phosphohydrolase | 1,2-diacyl-sn-glycerol + phosphate <-> a 1,2-diacylglycerol-3-phosphate + H2O | intracellular | 3.1.3.4, 3.1.3.81 | SVI_2563 | -
acyl-CoA:1-acyl-sn-glycerol-3-phosphate 2-O-acyltransferase | a 1,2-diacylglycerol-3-phosphate + CoA <-> 1-acyl-sn-glycerol 3-phosphate + acyl-CoA | intracellular | 2.3.1.51 | SVI_0345 or MetaCyc_GCRO_354_MONOMER | -
acyl-CoA:sn-glycerol-3-phosphate 1-O-acyltransferase | CoA + 1-acyl-sn-glycerol 3-phosphate <-> acyl-CoA + sn-glycerol 3-phosphate(2-) | intracellular | 2.3.1.15 | SVI_0194 or SVI_0883 or SVI_2546 or MetaCyc_GCRO_200_MONOMER | -
acyl-CoA:1,2-diacyl-sn-glycerol O-acyltransferase | CoA + a triacylglycerol <-> acyl-CoA + 1,2-diacyl-sn-glycerol | intracellular | 2.3.1.20 | SVI_0399 or SVI_3061 | -
ATP:glycerol 3-phosphotransferase | H(+) + sn-glycerol 3-phosphate(2-) + ADP <-> ATP + alditol | intracellular | 2.7.1.30 | SVI_4044 or MetaCyc_GCRO_4197_MONOMER | -
sn-glycerol-3-phosphate phosphohydrolase | H2O + sn-glycerol 3-phosphate(2-) <-> alditol + phosphate | intracellular | 3.1.3.21 | SVI_4044 | -

Genes: SVI_3020, MetaCyc_GCRO_3125_MONOMER, SVI_0399, SVI_3061, SVI_0345, MetaCyc_GCRO_354_MONOMER, SVI_0194, SVI_0883, SVI_2546, MetaCyc_GCRO_200_MONOMER, SVI_4044, MetaCyc_GCRO_4197_MONOMER, SVI_2563, MetaCyc_GCRO_2665_MONOMER, MetaCyc_GCRO_1726_MONOMER

Subsystem: Glycerolipid metabolism